Terpenoid backbone biosynthesis in Escherichia coli EC1846
Subsystem of AGORA2 Escherichia coli EC1846, a genome-scale metabolic model of Escherichia coli EC1846, version 2.01. It holds 20 reactions and 17 genes.

1. 1-deoxy-D-xylulose 5-phosphate synthase, EC 4.1.3.37
   Glyceraldehyde 3-phosphate + H+ + Pyruvate -> CO2 + 1-deoxy-D-xylulose 5-phosphate  (cytosol)
   Genes: 1005541.3.456.peg

2. 1-deoxy-D-xylulose reductoisomerase, reversible, EC 1.1.1.267
   1-deoxy-D-xylulose 5-phosphate + H+ + NADPH <-> 2-C-methyl-D-erythritol 4-phosphate + NADP+  (cytosol)
   Genes: ECEC1846_RS24355 or WP_000811924.1

3. 2-C-methyl-D-erythritol 4-phosphate cytidylyltransferase, EC 2.7.7.60
   2-C-methyl-D-erythritol 4-phosphate + CTP + H+ -> 4-(cytidine 5-diphospho)-2-C-methyl-D-erythritol + Diphosphate  (cytosol)
   Genes: ECEC1846_RS08555 or WP_000246158.1

4. 4-(cytidine 5-diphospho)-2-C-methyl-D-erythritol kinase, EC 2.7.1.148
   4-(cytidine 5-diphospho)-2-C-methyl-D-erythritol + ATP -> 2-phospho-4-(cytidine 5-diphospho)-2-C-methyl-D-erythritol + ADP + H+  (cytosol)
   Genes: ECEC1846_RS17525

5. 2-C-methyl-D-erythritol 2,4-cyclodiphosphate synthase, EC 4.6.1.12
   2-phospho-4-(cytidine 5-diphospho)-2-C-methyl-D-erythritol -> 2-C-methyl-D-erythritol 2,4-cyclodiphosphate + CMP  (cytosol)
   Genes: WP_001219242.1 or ECEC1846_RS08560

6. 2C-methyl-D-erythritol 2,4 cyclodiphosphate dehydratase, EC 1.17.7.1
   2-C-methyl-D-erythritol 2,4-cyclodiphosphate + NADH -> 1-hydroxy-2-methyl-2-(E)-butenyl 4-diphosphate + H2O + NAD+  (cytosol)
   Genes: ECEC1846_RS09535

7. 1-hydroxy-2-methyl-2-(E)-butenyl 4-diphosphate reductase (dmpp), EC 1.17.1.2
   1-hydroxy-2-methyl-2-(E)-butenyl 4-diphosphate + H+ + NADH -> Dimethylallyl diphosphate + H2O + NAD+  (cytosol)
   Genes: ECEC1846_RS25055 or WP_001166395.1

8. Dimethylallyl-diphosphate:aspulvinone-E dimethylallyltransferase
   Aspulvinone E + 2 Dimethylallyl diphosphate <-> Aspulvinone H + 2 Diphosphate  (cytosol)
   Genes: ECEC1846_RS01935

9. 4-hydroxy-3-methylbut-2-enyl diphosphate reductase (NADP), reversible, EC 1.17.1.2
   1-hydroxy-2-methyl-2-(E)-butenyl 4-diphosphate + H+ + NADPH <-> Dimethylallyl diphosphate + H2O + NADP+  (cytosol)
   Genes: WP_001166395.1 or ECEC1846_RS25055

10. dimethylallyl-diphosphate:leachianone-G 2-dimethylallyltransferase
   Dimethylallyl diphosphate + Leachianone G <-> Diphosphate + Sophoraflavanone G  (cytosol)
   Genes: ECEC1846_RS10085

11. dimethylallyl-diphosphate:naringenin 8-dimethylallyltransferase
   Dimethylallyl diphosphate + Naringenin <-> Flavaprenin + Diphosphate  (cytosol)
   Genes: ECEC1846_RS02495

12. 1-hydroxy-2-methyl-2-(E)-butenyl 4-diphosphate reductase (ipdp), EC 1.17.1.2
   1-hydroxy-2-methyl-2-(E)-butenyl 4-diphosphate + H+ + NADH -> H2O + Isopentenyl diphosphate + NAD+  (cytosol)
   Genes: WP_001166395.1 or ECEC1846_RS25055

13. geranylgeranyltranstransferase, EC 2.5.1.81
   2-trans,6-trans,10-trans-geranylgeranyl diphosphate(3-) + Isopentenyl diphosphate -> all-trans-Pentaprenyl diphosphate + Diphosphate  (cytosol)
   Genes: WP_001047341.1 or ECEC1846_RS06320

14. trans-pentaprenyltranstransferase, EC 2.5.1.90
   Isopentenyl diphosphate + all-trans-Pentaprenyl diphosphate -> all-trans-Hexaprenyl diphosphate + Diphosphate  (cytosol)
   Genes: WP_001047341.1 or ECEC1846_RS06320

15. trans-hexaprenyltranstransferase, EC 2.5.1.30
   all-trans-Hexaprenyl diphosphate + Isopentenyl diphosphate -> all-trans-Heptaprenyl diphosphate + Diphosphate  (cytosol)
   Genes: WP_001047341.1 or ECEC1846_RS06320

16. all-trans-Heptaprenyltransferase, EC 2.5.1.90
   all-trans-Heptaprenyl diphosphate + Isopentenyl diphosphate -> all-trans-Octaprenyl diphosphate + Diphosphate  (cytosol)
   Genes: WP_001047341.1 or ECEC1846_RS06320

17. prenyl transferase, EC 2.5.1.30
   Farnesyl diphosphate + 4 Isopentenyl diphosphate -> all-trans-Heptaprenyl diphosphate + 4 Diphosphate  (cytosol)

18. isopentenyl-diphosphateNAD(P)+ oxidoreductase, EC 1.17.1.2
   1-hydroxy-2-methyl-2-(E)-butenyl 4-diphosphate + H+ + NADPH -> H2O + Isopentenyl diphosphate + NADP+  (cytosol)
   Genes: WP_001166395.1 or ECEC1846_RS25055

19. S-prenyl-L-cysteine:oxygen oxidoreductase
   H2O + O2 + Prenyl-L-cysteine -> L-cysteine + Hydrogen peroxide + Prenal  (cytosol)
   Genes: WP_001301936.1

20. solanesyl-diphosphate:4-hydroxybenzoate nonaprenyltransferase
   4-hydroxybenzoate + all-trans-Nonaprenyl diphosphate; solanesyl diphosphate <-> Nonaprenyl-4-hydroxybenzoate + Diphosphate  (cytosol)
   Genes: ECEC1846_RS01935

Genes: ECEC1846_RS17525, ECEC1846_RS01935, ECEC1846_RS25055, WP_001166395.1, ECEC1846_RS24355, WP_000811924.1, 1005541.3.456.peg, WP_001047341.1, ECEC1846_RS06320, ECEC1846_RS10085, ECEC1846_RS09535, WP_001219242.1, ECEC1846_RS08560, ECEC1846_RS08555, WP_000246158.1, ECEC1846_RS02495, WP_001301936.1